One subsystem of S19_minglc_871_04-11-2021 (andreas-wagner-uzh/community-assembly-2022), a genome-scale metabolic model of an organism or community that the file does not name: 10 reactions.
The model file names no subsystems; reactions are grouped by the subsystem or pathway that their identifiers have in BiGG, VMH, KEGG or MetaCyc, so a group may be only a fragment of its pathway.

- H2O + O2 + L-Phenylalanine -> NH3 + H2O2 + phpyr in the cytosol. L-Phenylalanine:oxygen oxidoreductase (deaminating), no gene assigned.
- H2O + NAD + L-Phenylalanine <-> NADH + NH3 + H+ + phpyr in the cytosol. L-phenylalanine:NAD+ oxidoreductase (deaminating), no gene assigned.
- NAD + PLCT <-> NADH + H+ + phpyr in the cytosol. Phenyllactate:NAD+ oxidoreductase, no gene assigned.
- NADP + PLCT <-> NADPH + H+ + phpyr in the cytosol. Phenyllactate:NADP+ oxidoreductase, no gene assigned.
- NADPH + O2 + H+ + Benzoate -> H2O + NADP + SALC in the cytosol. benzoate,NADPH:oxygen oxidoreductase (2-hydroxylating), no gene assigned.
- H2O + ATP + L-Phenylalanine <-> PPi + AMP + D-Phenylalanine in the cytosol. L-Phenylalanine racemase (ATP-hydrolysing), no gene assigned.
- NAD + cenchddd -> NADH + H+ + dhcinnm in the cytosol. 2,3-dihydroxycinnamate dehydrogenase, no gene assigned.
- O2 + dhcinnm -> hkntd in the cytosol. 2,3-dihydroxycinnamate 1,2-dioxygenase, no gene assigned.
- NADH + O2 + H+ + pac -> H2O + NAD + 2-Hydroxyphenylacetate in the cytosol. rxn03783, no gene assigned.
- NADH + H+ + trans-2-Hydroxycinnamate -> NAD + Melilotate in the cytosol. 3-(2-Hydroxyphenyl)propanoate:NAD+ oxidoreductase, no gene assigned.

Subsystem: Phenylalanine metabolism